One subsystem of AGORA2 Mycobacterium abscessus 9808, a genome-scale metabolic model of Mycobacterium abscessus 9808, version 2.01: 5 reactions and 7 genes.
Reactions are grouped by the subsystem they have in other AGORA2 strains.

reaction | equation | compartment | EC | gene rule | PMID
UTP-Glucose-1-Phosphate Uridylyltransferase | D-Glucose 1-phosphate + H+ + UTP ⇌ Diphosphate + UDPglucose | cytoplasm | 2.7.7.9 | D498_RS0110255 | -
UDPglucose 4-Epimerase | UDPglucose ⇌ UDP-D-galactose(2-) | cytoplasm | 5.1.3.2 | D498_RS0106995 or D498_RS0122470 or D498_RS0111540 | -
Galactose-1-Phosphate Uridylyltransferase | D-galactopyranose 1-phosphate + H+ + UTP ⇌ Diphosphate + UDP-D-galactose(2-) | cytoplasm | 2.7.7.10, 2.7.7.64 | D498_RS0103075 | -
b-galactosidase | H2O + Lactose → D-Galactose + D-glucose | cytoplasm | 3.2.1.23 | D498_RS0124505 | -
Galactokinase | ATP + D-Galactose → ADP + D-galactopyranose 1-phosphate + H+ | cytoplasm | 2.7.1.6 | D498_RS0103080 | -

Subsystem: Galactose metabolism